One subsystem of KBase model GCF_000248095.2, a genome-scale metabolic model of Limosilactobacillus mucosae LM1: 4 reactions and 4 genes.
The model file names no subsystems; reactions are grouped by the subsystem or pathway that their identifiers have in BiGG, VMH, KEGG or MetaCyc, so a group may be only a fragment of its pathway.

1. 2-phenylacetamide amidohydrolase, EC 3.5.1.4
   H2O + H+ + 2-Phenylacetamide <=> NH3 + PACT  (cytosol)
   Genes: LBLM1_RS06285

2. acetaldehyde:NAD+ oxidoreductase (CoA-acetylating), EC 1.2.1.10
   NAD + CoA + Acetaldehyde <=> NADH + Acetyl-CoA + H+  (cytosol)
   Genes: LBLM1_RS09520

3. (S)-3-hydroxyacyl-CoA:NAD+ oxidoreductase, EC 1.1.1.157, 1.1.1.35
   NAD + 4 H+ + (3S)-3-Hydroxyadipyl-CoA <=> NADH + 3-Oxoadipyl-CoA  (cytosol)
   Genes: LBLM1_RS06260

4. L-Phenylalanine:2-oxoglutarate aminotransferase, EC 2.6.1.1, 2.6.1.5, 2.6.1.57
   2-Oxoglutarate + L-Phenylalanine <=> L-Glutamate + Phenylpyruvate  (cytosol)
   Genes: LBLM1_RS07570

Subsystem: Phenylalanine metabolism